A KEGG organism pathway
Organism: Synechocystis sp. PCC 6803 GT-S (Prokaryotes > Bacteria > Cyanobacteriota > Synechocystis)
Genes are placed on KEGG's reference pathway by orthology. The organism may not use every step.

Reactions
2,5-Dichloro-carboxymethylenebut-2-en-4-olide => 2,5-Dichloro-4-oxohex-2-enedioate. 2,5-Dichloro-carboxymethylenebut-2-en-4-olide + H2O <=> 2,5-Dichloro-4-oxohex-2-enedioate (R06835, EC 3.1.1.45). Catalysed by carboxymethylenebutenolidase: clcD (SYNGTS_0614).
cis-2-Chloro-4-carboxymethylenebut-2-en-1,4-olide => 2-Chloromaleylacetate. cis-2-Chloro-4-carboxymethylenebut-2-en-1,4-olide + H2O <=> 2-Chloromaleylacetate (R05511, EC 3.1.1.45). Catalysed by carboxymethylenebutenolidase: clcD.
trans-4-Carboxymethylenebut-2-en-4-olide => 2-Maleylacetate. trans-4-Carboxymethylenebut-2-en-4-olide + H2O <=> 2-Maleylacetate (R06838, EC 3.1.1.45). Catalysed by carboxymethylenebutenolidase: clcD.
cis-4-Carboxymethylenebut-2-en-4-olide => 2-Maleylacetate. cis-4-Carboxymethylenebut-2-en-4-olide + H2O <=> 2-Maleylacetate (R03893, EC 3.1.1.45). Catalysed by carboxymethylenebutenolidase: clcD.
Protoanemonin => cis-Acetylacrylate. Protoanemonin + H2O <=> cis-Acetylacrylate (R05510, EC 3.1.1.45). Catalysed by carboxymethylenebutenolidase: clcD.
2,3,5-Trichlorodienelactone => 2,3,5-Trichloromaleylacetate. 2,3,5-Trichlorodienelactone + H2O <=> 2,3,5-Trichloromaleylacetate (R09136, EC 3.1.1.45). Catalysed by carboxymethylenebutenolidase: clcD.

This pathway is Chlorocyclohexane and chlorobenzene degradation - Synechocystis sp. PCC 6803 GT-S.
KEGG pathway syy00361
Class: Metabolism > Xenobiotics biodegradation and metabolism
